Valine, leucine and isoleucine degradation in Tamlana nanhaiensis FHC16
Subsystem of EMBL GEMs Tamlana nanhaiensis FHC16, a genome-scale metabolic model of Tamlana nanhaiensis FHC16. It holds 4 reactions and 2 genes.
The model file names no subsystems; reactions are grouped by the subsystem or pathway that their identifiers have in BiGG, VMH, KEGG or MetaCyc, so a group may be only a fragment of its pathway.

reaction | equation | compartment | EC | gene rule | PMID
ECOAH12: 3-hydroxyacyl-CoA dehydratase (3-hydroxyisobutyryl-CoA) (mitochondria) | H2O + 2-Methylprop-2-enoyl-CoA -> (S)-3-Hydroxyisobutyryl-CoA | cytosol | 4.2.1.17 | - | -
ECOAH9ir: 2 Methylprop 2 enoyl CoA  2 Methylbut 2 enoyl CoA | H2O + Trans-2-Methylbut-2-enoyl-CoA <-> (S)-3-Hydroxy-2-methylbutyryl-CoA | cytosol | 4.2.1.17 | - | -
HACD9: 3 hydroxyacyl CoA dehydrogenase  2 Methylacetoacetyl CoA | NAD+ + (S)-3-Hydroxy-2-methylbutyryl-CoA <-> H+ + NADH + 2-Methyl-3-acetoacetyl-CoA | cytosol | 1.1.1.35 | WP_044625706.1 | -
MACCOAT: 2-Methylacetyl-CoA thiolase | CoA + 2-Methyl-3-acetoacetyl-CoA -> Acetyl-CoA + Propanoyl-CoA | cytosol | 2.3.1.9 | WP_044625705.1 | -